One subsystem of 1196171.3 (emmamglass/PATHGENN), a genome-scale metabolic model of Listeria monocytogenes serotype 4b str. 02-1103: 3 reactions and 1 gene.
The model file names no subsystems; reactions are grouped by the subsystem or pathway that their identifiers have in BiGG, VMH, KEGG or MetaCyc, so a group may be only a fragment of its pathway.
Gene identifiers with a prefix, such as ffa:FFWV33_04075, appear to be sequence matches in KEGG and can belong to other species.

reaction | equation | compartment | EC | gene rule | PMID
rxn07804 | Trinitrotoluene + 2 NADPH + 2 H+ <=> 4-Hydroxylamino-2,6-dinitrotoluene + H2O + 2 NADP | cytosol | 1.-.-.- | ffa:FFWV33_04075 | -
rxn07807 | 2 NADH + 2 H+ + Trinitrotoluene <=> H2O + 2 NAD + 4-Hydroxylamino-2,6-dinitrotoluene | cytosol | 1.-.-.- | ffa:FFWV33_04075 | -
rxn07832 | 2 NADH + 2 H+ + Trinitrotoluene <=> 2-Hydroxylamino-4,6-dinitrotoluene + H2O + 2 NAD | cytosol | 1.-.-.- | ffa:FFWV33_04075 | -

Subsystem: Nitrotoluene degradation